Transport, periplasmatic in Escherichia coli KTE235 (part 2 of 6)
Subsystem of AGORA2 Escherichia coli KTE235, a genome-scale metabolic model of Escherichia coli KTE235, version 2.01. It holds 1153 reactions.

reaction | equation | compartment | EC | gene rule | PMID
CBLTDepp: Release of B12 by SIMPle Diffusion, periplasmatic | Adenosylcobalamin [cytosol] => Adenosylcobalamin [periplasm] | several | - | - | -
AKGtex: 2-Oxoglutarate diffusion extracellular to periplasm | 2-Oxoglutarate [extracellular space] <=> 2-Oxoglutarate [periplasm] | several | - | - | -
AKGt2rpp: 2-oxoglutarate reversible transport via symport, periplasmatic | 2-Oxoglutarate [periplasm] + H+ [periplasm] <=> 2-Oxoglutarate [cytosol] + H+ [cytosol] | several | - | - | -
ALAASPtex: L-alanyl-L-aspartate diffusion extracellular to periplasm | L-alanyl-L-aspartate [extracellular space] <=> L-alanyl-L-aspartate [periplasm] | several | - | - | -
ALAASPabcpp: L-alanyl-L-aspartate transport via ABC system, periplasmatic | L-alanyl-L-aspartate [periplasm] + ATP [cytosol] + H2O [cytosol] => ADP [cytosol] + L-alanyl-L-aspartate [cytosol] + H+ [cytosol] + phosphate [cytosol] | several | - | - | -
ALAGLNtex: L-alanyl-L-glutamine diffusion extracellular to periplasm | L-alanyl-L-glutamine [extracellular space] <=> L-alanyl-L-glutamine [periplasm] | several | - | - | -
ALAGLNabcpp: L-alanyl-L-glutamine transport via ABC system, periplasmatic | L-alanyl-L-glutamine [periplasm] + ATP [cytosol] + H2O [cytosol] => ADP [cytosol] + L-alanyl-L-glutamine [cytosol] + H+ [cytosol] + phosphate [cytosol] | several | - | - | -
ALAGLUtex: L-alanyl-L-glutamate diffusion extracellular to periplasm | L-alanyl-L-glutamate [extracellular space] <=> L-alanyl-L-glutamate [periplasm] | several | - | - | -
ALAGLUabcpp: L-alanyl-L-glutamate transport via ABC system, periplasmatic | L-alanyl-L-glutamate [periplasm] + ATP [cytosol] + H2O [cytosol] => ADP [cytosol] + L-alanyl-L-glutamate [cytosol] + H+ [cytosol] + phosphate [cytosol] | several | - | - | -
ALAGLYtex: L-alanylglycine diffusion extracellular to periplasm | L-alanylglycine [extracellular space] <=> L-alanylglycine [periplasm] | several | - | - | -
ALAGLYabcpp: L-alanylglycine transport via ABC system, periplasmatic | L-alanylglycine [periplasm] + ATP [cytosol] + H2O [cytosol] => ADP [cytosol] + L-alanylglycine [cytosol] + H+ [cytosol] + phosphate [cytosol] | several | - | - | -
ALAHIStex: L-alanyl-L-histidine diffusion extracellular to periplasm | L-alanyl-L-histidine [extracellular space] <=> L-alanyl-L-histidine [periplasm] | several | - | - | -
ALAHISabcpp: L-alanyl-L-histidine transport via ABC system, periplasmatic | L-alanyl-L-histidine [periplasm] + ATP [cytosol] + H2O [cytosol] => ADP [cytosol] + L-alanyl-L-histidine [cytosol] + H+ [cytosol] + phosphate [cytosol] | several | - | - | -
ALALEUtex: L-alanyl-L-leucine diffusion extracellular to periplasm | L-alanyl-L-leucine [extracellular space] <=> L-alanyl-L-leucine [periplasm] | several | - | - | -
ALALEUabcpp: L-alanyl-L-leucine transport via ABC system, periplasmatic | L-alanyl-L-leucine [periplasm] + ATP [cytosol] + H2O [cytosol] => ADP [cytosol] + L-alanyl-L-leucine [cytosol] + H+ [cytosol] + phosphate [cytosol] | several | - | - | -
ALATHRtex: L-alanyl-L-threonine diffusion extracellular to periplasm | L-alanyl-L-threonine [extracellular space] <=> L-alanyl-L-threonine [periplasm] | several | - | - | -
ALATHRabcpp: L-alanyl-L-threonine transport via ABC system, periplasmatic | L-alanyl-L-threonine [periplasm] + ATP [cytosol] + H2O [cytosol] => ADP [cytosol] + L-alanyl-L-threonine [cytosol] + H+ [cytosol] + phosphate [cytosol] | several | - | - | -
ALA_Dtex: D-alanine diffusion extracellular to periplasm | D-alanine [extracellular space] <=> D-alanine [periplasm] | several | - | - | -
DALAt2rpp: D-Alanine Transport via Proton Symport, periplasmatic | D-alanine [periplasm] + H+ [periplasm] <=> D-alanine [cytosol] + H+ [cytosol] | several | - | - | -
ALA_Ltex: L-alanine diffusion extracellular to periplasm | L-alanine [extracellular space] <=> L-alanine [periplasm] | several | - | - | -
ALAPAT4tepp: Transport of Alanine via Pat4, periplasmatic | L-alanine [periplasm] <=> L-alanine [cytosol] | several | - | - | -
ALAt2pp: L-alanine transport in via proton symport, periplasmatic | L-alanine [periplasm] + H+ [periplasm] => L-alanine [cytosol] + H+ [cytosol] | several | - | - | -
ALLTNtex: Allantoin diffusion extracellular to periplasm | Allantoin [extracellular space] <=> Allantoin [periplasm] | several | - | - | -
ALLTNt2rpp: Allatoin transport in via proton symport, periplasmatic | Allantoin [periplasm] + H+ [periplasm] <=> Allantoin [cytosol] + H+ [cytosol] | several | - | - | -
ALPZ_4OH_GLCtex: 4-Hydroxyalprazolam Glucuronide diffusion extracellular to periplasm | 4-Hydroxyalprazolam Glucuronide [extracellular space] <=> 4-Hydroxyalprazolam Glucuronide [periplasm] | several | - | - | -
ALPZ_4OH_GLCt2pp: Glucuronate transport in via proton symport 4-Hydroxyalprazolam Glucuronide, periplasmatic | 4-Hydroxyalprazolam Glucuronide [periplasm] + H+ [periplasm] => 4-Hydroxyalprazolam Glucuronide [cytosol] + H+ [cytosol] | several | - | - | -
ALPZ_4OHtepp: beta-glucuronidase reaction product export 4-Hydroxyalprazolam, periplasmatic | 4-Hydroxyalprazolam [cytosol] => 4-Hydroxyalprazolam [periplasm] | several | - | - | -
ALPZ_4OHtex: 4-Hydroxyalprazolam diffusion extracellular to periplasm | 4-Hydroxyalprazolam [extracellular space] <=> 4-Hydroxyalprazolam [periplasm] | several | - | - | -
ALPZ_AOH_GLCtex: Alpha-Hydroxyalprazolam Glucuronide diffusion extracellular to periplasm | Alpha-Hydroxyalprazolam Glucuronide [extracellular space] <=> Alpha-Hydroxyalprazolam Glucuronide [periplasm] | several | - | - | -
ALPZ_AOH_GLCt2pp: Glucuronate transport in via proton symport Alpha-Hydroxyalprazolam Glucuronide, periplasmatic | Alpha-Hydroxyalprazolam Glucuronide [periplasm] + H+ [periplasm] => Alpha-Hydroxyalprazolam Glucuronide [cytosol] + H+ [cytosol] | several | - | - | -
ALPZ_AOHtepp: beta-glucuronidase reaction product export Alpha-Hydroxyalprazolam, periplasmatic | Alpha-Hydroxyalprazolam [cytosol] => Alpha-Hydroxyalprazolam [periplasm] | several | - | - | -
ALPZ_AOHtex: Alpha-Hydroxyalprazolam diffusion extracellular to periplasm | Alpha-Hydroxyalprazolam [extracellular space] <=> Alpha-Hydroxyalprazolam [periplasm] | several | - | - | -
AM14_GLCtex: Desmethylalfentanil Glucuronide (AM14 Glucuronide) diffusion extracellular to periplasm | Desmethylalfentanil Glucuronide (AM14 Glucuronide) [extracellular space] <=> Desmethylalfentanil Glucuronide (AM14 Glucuronide) [periplasm] | several | - | - | -
AM14_GLCt2pp: Glucuronate transport in via proton symport Desmethylalfentanil Glucuronide (AM14 Glucuronide), periplasmatic | Desmethylalfentanil Glucuronide (AM14 Glucuronide) [periplasm] + H+ [periplasm] => Desmethylalfentanil Glucuronide (AM14 Glucuronide) [cytosol] + H+ [cytosol] | several | - | - | -
AM14tepp: beta-glucuronidase reaction product export Desmethylalfentanil (AM14), periplasmatic | Desmethylalfentanil (AM14) [cytosol] => Desmethylalfentanil (AM14) [periplasm] | several | - | - | -
AM14tex: Desmethylalfentanil (AM14) diffusion extracellular to periplasm | Desmethylalfentanil (AM14) [extracellular space] <=> Desmethylalfentanil (AM14) [periplasm] | several | - | - | -
AM1CCStepp: beta-glucuronidase reaction product export AM1c (cyclosporine), periplasmatic | AM1c (cyclosporine) [cytosol] => AM1c (cyclosporine) [periplasm] | several | - | - | -
AM1CCStex: AM1c (cyclosporine) diffusion extracellular to periplasm | AM1c (cyclosporine) [extracellular space] <=> AM1c (cyclosporine) [periplasm] | several | - | - | -
AM1CGLCtex: AM1c-glucuronide (cyclosporine) diffusion extracellular to periplasm | AM1c-glucuronide (cyclosporine) [extracellular space] <=> AM1c-glucuronide (cyclosporine) [periplasm] | several | - | - | -
AM1CGLCt2pp: Glucuronate transport in via proton symport AM1c-glucuronide (cyclosporine), periplasmatic | AM1c-glucuronide (cyclosporine) [periplasm] + H+ [periplasm] => AM1c-glucuronide (cyclosporine) [cytosol] + H+ [cytosol] | several | - | - | -
AM5_GLCtex: N-(4-Hydroxyphenyl)Propanamide Glucuronide (AM5 Glucuronide) diffusion extracellular to periplasm | N-(4-Hydroxyphenyl)Propanamide Glucuronide (AM5 Glucuronide) [extracellular space] <=> N-(4-Hydroxyphenyl)Propanamide Glucuronide (AM5 Glucuronide) [periplasm] | several | - | - | -
AM5_GLCt2pp: Glucuronate transport in via proton symport N-(4-Hydroxyphenyl)Propanamide Glucuronide (AM5 Glucuronide), periplasmatic | N-(4-Hydroxyphenyl)Propanamide Glucuronide (AM5 Glucuronide) [periplasm] + H+ [periplasm] => N-(4-Hydroxyphenyl)Propanamide Glucuronide (AM5 Glucuronide) [cytosol] + H+ [cytosol] | several | - | - | -
AM5tepp: beta-glucuronidase reaction product export N-(4-Hydroxyphenyl)Propanamide (AM5), periplasmatic | N-(4-Hydroxyphenyl)Propanamide (AM5) [cytosol] => N-(4-Hydroxyphenyl)Propanamide (AM5) [periplasm] | several | - | - | -
AM5tex: N-(4-Hydroxyphenyl)Propanamide (AM5) diffusion extracellular to periplasm | N-(4-Hydroxyphenyl)Propanamide (AM5) [extracellular space] <=> N-(4-Hydroxyphenyl)Propanamide (AM5) [periplasm] | several | - | - | -
AM6_GLCtex: Desmethylnoralfentanil Glucuronide (AM6 Glucuronide) diffusion extracellular to periplasm | Desmethylnoralfentanil Glucuronide (AM6 Glucuronide) [extracellular space] <=> Desmethylnoralfentanil Glucuronide (AM6 Glucuronide) [periplasm] | several | - | - | -
AM6_GLCt2pp: Glucuronate transport in via proton symport Desmethylnoralfentanil Glucuronide (AM6 Glucuronide), periplasmatic | Desmethylnoralfentanil Glucuronide (AM6 Glucuronide) [periplasm] + H+ [periplasm] => Desmethylnoralfentanil Glucuronide (AM6 Glucuronide) [cytosol] + H+ [cytosol] | several | - | - | -
AM6tepp: beta-glucuronidase reaction product export Desmethylnoralfentanil (AM6), periplasmatic | Desmethylnoralfentanil (AM6) [cytosol] => Desmethylnoralfentanil (AM6) [periplasm] | several | - | - | -
AM6tex: Desmethylnoralfentanil (AM6) diffusion extracellular to periplasm | Desmethylnoralfentanil (AM6) [extracellular space] <=> Desmethylnoralfentanil (AM6) [periplasm] | several | - | - | -
AMIO_C_GLCtex: Carboxylamiodarone Glucuronide (M19) diffusion extracellular to periplasm | Carboxylamiodarone Glucuronide (M19) [extracellular space] <=> Carboxylamiodarone Glucuronide (M19) [periplasm] | several | - | - | -
AMIO_C_GLCt2pp: Glucuronate transport in via proton symport Carboxylamiodarone Glucuronide (M19), periplasmatic | Carboxylamiodarone Glucuronide (M19) [periplasm] + H+ [periplasm] => Carboxylamiodarone Glucuronide (M19) [cytosol] + H+ [cytosol] | several | - | - | -
AMIO_Ctepp: beta-glucuronidase reaction product export Carboxylamiodarone (M12), periplasmatic | Carboxylamiodarone (M12) [cytosol] => Carboxylamiodarone (M12) [periplasm] | several | - | - | -
AMIO_Ctex: Carboxylamiodarone (M12) diffusion extracellular to periplasm | Carboxylamiodarone (M12) [extracellular space] <=> Carboxylamiodarone (M12) [periplasm] | several | - | - | -
AMIO_GLCtex: Amiodarone Glucuronide (M16) diffusion extracellular to periplasm | Amiodarone Glucuronide (M16) [extracellular space] <=> Amiodarone Glucuronide (M16) [periplasm] | several | - | - | -
AMIO_GLCt2pp: Glucuronate transport in via proton symport Amiodarone Glucuronide (M16), periplasmatic | Amiodarone Glucuronide (M16) [periplasm] + H+ [periplasm] => Amiodarone Glucuronide (M16) [cytosol] + H+ [cytosol] | several | - | - | -
AMIOtepp: beta-glucuronidase reaction product export Amiodarone, periplasmatic | Amiodarone [cytosol] => Amiodarone [periplasm] | several | - | - | -
AMIOtex: Amiodarone diffusion extracellular to periplasm | Amiodarone [extracellular space] <=> Amiodarone [periplasm] | several | - | - | -
AMNTD_M6_GLCtex: Amantadine M6 Glucuronide diffusion extracellular to periplasm | Amantadine M6 Glucuronide [extracellular space] <=> Amantadine M6 Glucuronide [periplasm] | several | - | - | -
AMNTD_M6_GLCt2pp: Glucuronate transport in via proton symport Amantadine M6 Glucuronide, periplasmatic | Amantadine M6 Glucuronide [periplasm] + H+ [periplasm] => Amantadine M6 Glucuronide [cytosol] + H+ [cytosol] | several | - | - | -
AMNTD_M6tepp: beta-glucuronidase reaction product export Oxidation Product Of M3 M6, periplasmatic | Oxidation Product Of M3 M6 [cytosol] => Oxidation Product Of M3 M6 [periplasm] | several | - | - | -
AMNTD_M6tex: Oxidation Product Of M3 M6 diffusion extracellular to periplasm | Oxidation Product Of M3 M6 [extracellular space] <=> Oxidation Product Of M3 M6 [periplasm] | several | - | - | -
AMN_B_GLY_GLCtex: 4-Aminobenzoylglycine Glucuronide diffusion extracellular to periplasm | 4-Aminobenzoylglycine Glucuronide [extracellular space] <=> 4-Aminobenzoylglycine Glucuronide [periplasm] | several | - | - | -
AMN_B_GLY_GLCt2pp: Glucuronate transport in via proton symport 4-Aminobenzoylglycine Glucuronide, periplasmatic | 4-Aminobenzoylglycine Glucuronide [periplasm] + H+ [periplasm] => 4-Aminobenzoylglycine Glucuronide [cytosol] + H+ [cytosol] | several | - | - | -
AMN_B_GLYtepp: beta-glucuronidase reaction product export 4-Aminobenzoylglycine, periplasmatic | 4-Aminobenzoylglycine [cytosol] => 4-Aminobenzoylglycine [periplasm] | several | - | - | -
AMN_B_GLYtex: 4-Aminobenzoylglycine diffusion extracellular to periplasm | 4-Aminobenzoylglycine [extracellular space] <=> 4-Aminobenzoylglycine [periplasm] | several | - | - | -
ANZPtex: 7-Amino Nitrozepam diffusion extracellular to periplasm | 7-Amino Nitrozepam [extracellular space] <=> 7-Amino Nitrozepam [periplasm] | several | - | - | -
ARAB_Ltex: L-arabinose diffusion extracellular to periplasm | L-arabinose [extracellular space] <=> L-arabinose [periplasm] | several | - | - | -
ARBabcpp: L-arabinose transport via ABC system, periplasmatic | L-arabinose [periplasm] + ATP [cytosol] + H2O [cytosol] => ADP [cytosol] + L-arabinose [cytosol] + H+ [cytosol] + phosphate [cytosol] | several | 3.6.3.17 | - | -
ARBt2rpp: L-arabinose transport via proton symport, periplasmatic | L-arabinose [periplasm] + H+ [periplasm] <=> L-arabinose [cytosol] + H+ [cytosol] | several | - | - | -
ARBTtex: Arbutin diffusion extracellular to periplasm | Arbutin [extracellular space] <=> Arbutin [periplasm] | several | - | - | -
ARBTptspp: arbutin transport via PEP:Pyr PTS, periplasmatic | Arbutin [periplasm] + Phosphoenolpyruvate [cytosol] => Arbutin 6-phosphate [cytosol] + Pyruvate [cytosol] | several | - | - | -
ARG_Ltex: L-arginine diffusion extracellular to periplasm | L-arginine [extracellular space] <=> L-arginine [periplasm] | several | - | - | -
r1667pp: Y+Lat2 Utilized Transport, periplasmatic | L-arginine [periplasm] + Ornithine [cytosol] <=> L-arginine [cytosol] + Ornithine [periplasm] | several | - | - | -
ORNabcpp: ornithine transport via ABC system, periplasmatic | ATP [cytosol] + H2O [cytosol] + Ornithine [periplasm] => ADP [cytosol] + H+ [cytosol] + Ornithine [cytosol] + phosphate [cytosol] | several | 3.6.3.21 | - | -
ORNtex: Ornithine diffusion extracellular to periplasm | Ornithine [extracellular space] <=> Ornithine [periplasm] | several | - | - | -
ASN_Ltex: L-asparagine diffusion extracellular to periplasm | L-asparagine [extracellular space] <=> L-asparagine [periplasm] | several | - | - | -
ASNt2rpp: L-asparagine reversible transport via proton symport, periplasmatic | L-asparagine [periplasm] + H+ [periplasm] <=> L-asparagine [cytosol] + H+ [cytosol] | several | - | - | -
ASO3tex: arsenite diffusion extracellular to periplasm | arsenite [extracellular space] <=> arsenite [periplasm] | several | - | - | -
ASO3tpp: arsenite transport via diffusion, periplasmatic | arsenite [periplasm] <=> arsenite [cytosol] | several | - | - | -
ASO4tex: arsenate diffusion extracellular to periplasm | arsenate [extracellular space] <=> arsenate [periplasm] | several | - | - | -
ASO4tpp: Arsenate transport via permease, periplasmatic | arsenate [periplasm] <=> arsenate [cytosol] | several | - | - | -
ASP_Ltex: L-aspartate diffusion extracellular to periplasm | L-aspartate [extracellular space] <=> L-aspartate [periplasm] | several | - | - | -
ASPabcpp: L-aspartate transport via ABC system, periplasmatic | L-aspartate [periplasm] + ATP [cytosol] + H2O [cytosol] => ADP [cytosol] + L-aspartate [cytosol] + H+ [cytosol] + phosphate [cytosol] | several | 3.6.3.21 | - | -
ASPt2_2ipp: Aspartate transport via proton symport (2 H) irreversible, periplasmatic | L-aspartate [periplasm] + 2 H+ [periplasm] => L-aspartate [cytosol] + 2 H+ [cytosol] | several | - | - | -
ASPt2_3pp: L-asparate transport via proton symport (3 H), periplasmatic | L-aspartate [periplasm] + 3 H+ [periplasm] => L-aspartate [cytosol] + 3 H+ [cytosol] | several | - | - | -
ATVACIDtepp: beta-glucuronidase reaction product export atorvastatin-acid, periplasmatic | atorvastatin-acid [cytosol] => atorvastatin-acid [periplasm] | several | - | - | -
ATVACIDtex: atorvastatin-acid diffusion extracellular to periplasm | atorvastatin-acid [extracellular space] <=> atorvastatin-acid [periplasm] | several | - | - | -
ATVACYLGLUCtex: atorvastatin-acyl-glucuronide / G2 diffusion extracellular to periplasm | atorvastatin-acyl-glucuronide / G2 [extracellular space] <=> atorvastatin-acyl-glucuronide / G2 [periplasm] | several | - | - | -
ATVACYLGLUCt2pp: Glucuronate transport in via proton symport atorvastatin-acyl-glucuronide / G2, periplasmatic | atorvastatin-acyl-glucuronide / G2 [periplasm] + H+ [periplasm] => atorvastatin-acyl-glucuronide / G2 [cytosol] + H+ [cytosol] | several | - | - | -
ATVETHGLUCtex: atorvastatin-ether-glucuronide -G1 diffusion extracellular to periplasm | atorvastatin-ether-glucuronide -G1 [extracellular space] <=> atorvastatin-ether-glucuronide -G1 [periplasm] | several | - | - | -
ATVETHGLUCt2pp: Glucuronate transport in via proton symport atorvastatin-ether-glucuronide -G1, periplasmatic | atorvastatin-ether-glucuronide -G1 [periplasm] + H+ [periplasm] => atorvastatin-ether-glucuronide -G1 [cytosol] + H+ [cytosol] | several | - | - | -
ATVLACGLUCtex: atorvastatin-lactone-ether-glucuronide / G3 diffusion extracellular to periplasm | atorvastatin-lactone-ether-glucuronide / G3 [extracellular space] <=> atorvastatin-lactone-ether-glucuronide / G3 [periplasm] | several | - | - | -
ATVLACGLUCt2pp: Glucuronate transport in via proton symport atorvastatin-lactone-ether-glucuronide / G3, periplasmatic | atorvastatin-lactone-ether-glucuronide / G3 [periplasm] + H+ [periplasm] => atorvastatin-lactone-ether-glucuronide / G3 [cytosol] + H+ [cytosol] | several | - | - | -
ATVLACtepp: beta-glucuronidase reaction product export atorvastatin-lactone, periplasmatic | atorvastatin-lactone [cytosol] => atorvastatin-lactone [periplasm] | several | - | - | -
ATVLACtex: atorvastatin-lactone diffusion extracellular to periplasm | atorvastatin-lactone [extracellular space] <=> atorvastatin-lactone [periplasm] | several | - | - | -
BHPM_GLCtex: Bis-(P-Hydroxy-Phenyl)-Pyridyl-2-Methane Glucuronide diffusion extracellular to periplasm | Bis-(P-Hydroxy-Phenyl)-Pyridyl-2-Methane Glucuronide [extracellular space] <=> Bis-(P-Hydroxy-Phenyl)-Pyridyl-2-Methane Glucuronide [periplasm] | several | - | - | -
BHPM_GLCt2pp: Glucuronate transport in via proton symport Bis-(P-Hydroxy-Phenyl)-Pyridyl-2-Methane Glucuronide, periplasmatic | Bis-(P-Hydroxy-Phenyl)-Pyridyl-2-Methane Glucuronide [periplasm] + H+ [periplasm] => Bis-(P-Hydroxy-Phenyl)-Pyridyl-2-Methane Glucuronide [cytosol] + H+ [cytosol] | several | - | - | -
BHPMtepp: beta-glucuronidase reaction product export (Bis-(P-Hydroxyphenyl)-Pyridyl-2-Methane, periplasmatic | (Bis-(P-Hydroxyphenyl)-Pyridyl-2-Methane [cytosol] => (Bis-(P-Hydroxyphenyl)-Pyridyl-2-Methane [periplasm] | several | - | - | -
BHPMtex: (Bis-(P-Hydroxyphenyl)-Pyridyl-2-Methane diffusion extracellular to periplasm | (Bis-(P-Hydroxyphenyl)-Pyridyl-2-Methane [extracellular space] <=> (Bis-(P-Hydroxyphenyl)-Pyridyl-2-Methane [periplasm] | several | - | - | -
BILR_355tepp: beta-glucuronidase reaction product export BILR 355, periplasmatic | BILR 355 [cytosol] => BILR 355 [periplasm] | several | - | - | -
BILR_355tex: BILR 355 diffusion extracellular to periplasm | BILR 355 [extracellular space] <=> BILR 355 [periplasm] | several | - | - | -
BILR_M10tex: BILR M10 diffusion extracellular to periplasm | BILR M10 [extracellular space] <=> BILR M10 [periplasm] | several | - | - | -
BILR_M10t2pp: Glucuronate transport in via proton symport BILR M10, periplasmatic | BILR M10 [periplasm] + H+ [periplasm] => BILR M10 [cytosol] + H+ [cytosol] | several | - | - | -
BILR_M12tex: BILR M12 diffusion extracellular to periplasm | BILR M12 [extracellular space] <=> BILR M12 [periplasm] | several | - | - | -
BILR_M12t2pp: Glucuronate transport in via proton symport BILR M12, periplasmatic | BILR M12 [periplasm] + H+ [periplasm] => BILR M12 [cytosol] + H+ [cytosol] | several | - | - | -
BILR_M14tepp: beta-glucuronidase reaction product export BILR M14, periplasmatic | BILR M14 [cytosol] => BILR M14 [periplasm] | several | - | - | -
BILR_M14tex: BILR M14 diffusion extracellular to periplasm | BILR M14 [extracellular space] <=> BILR M14 [periplasm] | several | - | - | -
BILR_M15tex: BILR M15 diffusion extracellular to periplasm | BILR M15 [extracellular space] <=> BILR M15 [periplasm] | several | - | - | -
BILR_M15t2pp: Glucuronate transport in via proton symport BILR M15, periplasmatic | BILR M15 [periplasm] + H+ [periplasm] => BILR M15 [cytosol] + H+ [cytosol] | several | - | - | -
BILR_M16tex: BILR M16 diffusion extracellular to periplasm | BILR M16 [extracellular space] <=> BILR M16 [periplasm] | several | - | - | -
BILR_M16t2pp: Glucuronate transport in via proton symport BILR M16, periplasmatic | BILR M16 [periplasm] + H+ [periplasm] => BILR M16 [cytosol] + H+ [cytosol] | several | - | - | -
BILR_M7tepp: beta-glucuronidase reaction product export BILR M7, periplasmatic | BILR M7 [cytosol] => BILR M7 [periplasm] | several | - | - | -
BILR_M7tex: BILR M7 diffusion extracellular to periplasm | BILR M7 [extracellular space] <=> BILR M7 [periplasm] | several | - | - | -
BSN_GLCtex: Bosentan Glucuronide diffusion extracellular to periplasm | Bosentan Glucuronide [extracellular space] <=> Bosentan Glucuronide [periplasm] | several | - | - | -
BSN_GLCt2pp: Glucuronate transport in via proton symport Bosentan Glucuronide, periplasmatic | Bosentan Glucuronide [periplasm] + H+ [periplasm] => Bosentan Glucuronide [cytosol] + H+ [cytosol] | several | - | - | -
BSNtepp: beta-glucuronidase reaction product export Bosentan, periplasmatic | Bosentan [cytosol] => Bosentan [periplasm] | several | - | - | -
BSNtex: Bosentan diffusion extracellular to periplasm | Bosentan [extracellular space] <=> Bosentan [periplasm] | several | - | - | -
BTNtex: Biotin diffusion extracellular to periplasm | Biotin [extracellular space] <=> Biotin [periplasm] | several | - | - | -
BTNT5rpp: Biotin uptake via permease (reversible), periplasmatic | Biotin [periplasm] <=> Biotin [cytosol] | several | - | - | -
BUTSO3tex: butanesulfonate diffusion extracellular to periplasm | butanesulfonate [extracellular space] <=> butanesulfonate [periplasm] | several | - | - | -
BUTSO3abcpp: butanesulfonate transport via ABC system, periplasmatic | ATP [cytosol] + butanesulfonate [periplasm] + H2O [cytosol] => ADP [cytosol] + butanesulfonate [cytosol] + H+ [cytosol] + phosphate [cytosol] | several | - | - | -
BUTtex: butyrate diffusion extracellular to periplasm | Butyrate [extracellular space] <=> Butyrate [periplasm] | several | - | - | -
BUTt2rpp: Butyrate Transport via Proton Symport, Reversible, periplasmatic | Butyrate [periplasm] + H+ [periplasm] <=> Butyrate [cytosol] + H+ [cytosol] | several | - | - | -
BZAMt2rpp: Benzamide transport via proton symport, periplasm | Benzamide [periplasm] + H+ [periplasm] <=> Benzamide [cytosol] + H+ [cytosol] | several | - | - | -
BZ_GLCtex: Benzoic Acid Glucuronide diffusion extracellular to periplasm | Benzoic Acid Glucuronide [extracellular space] <=> Benzoic Acid Glucuronide [periplasm] | several | - | - | -
BZ_GLCt2pp: Glucuronate transport in via proton symport Benzoic Acid Glucuronide, periplasmatic | Benzoic Acid Glucuronide [periplasm] + H+ [periplasm] => Benzoic Acid Glucuronide [cytosol] + H+ [cytosol] | several | - | - | -
BZtepp: beta-glucuronidase reaction product export Benzoate, periplasmatic | benzoate [cytosol] => benzoate [periplasm] | several | - | - | -
BZtex: benzoate diffusion extracellular to periplasm | benzoate [extracellular space] <=> benzoate [periplasm] | several | - | - | -
C02528tex: chenodeoxycholate diffusion extracellular to periplasm | chenodeoxycholate [extracellular space] <=> chenodeoxycholate [periplasm] | several | - | - | -
BIACt2pp: Bile acid transport, chenodeoxycholate, periplasmatic | chenodeoxycholate [periplasm] + H+ [periplasm] <=> chenodeoxycholate [cytosol] + H+ [cytosol] | several | - | - | -
CA2tex: calcium(2+) diffusion extracellular to periplasm | calcium(2+) [extracellular space] <=> calcium(2+) [periplasm] | several | 3.6.3.8 | - | -
CAt4ipp: Calcium transport via proton antiport, irreversible, periplasmatic | calcium(2+) [periplasm] + H+ [cytosol] => calcium(2+) [cytosol] + H+ [periplasm] | several | - | - | -
CARIBUPGLU_Stex: S-carboxy ibuprofen glucuronide diffusion extracellular to periplasm | S-carboxy ibuprofen glucuronide [extracellular space] <=> S-carboxy ibuprofen glucuronide [periplasm] | several | - | - | -
CARIBUPGLU_St2pp: Glucuronate transport in via proton symport (in),S-carboxy ibuprofen glucuronide, periplasmatic | S-carboxy ibuprofen glucuronide [periplasm] + H+ [periplasm] => S-carboxy ibuprofen glucuronide [cytosol] + H+ [cytosol] | several | - | - | -
CARIBUP_Stepp: beta-glucuronidase reaction product export,S-carboxy ibuprofen, periplasmatic | S-carboxy ibuprofen [cytosol] => S-carboxy ibuprofen [periplasm] | several | - | - | -
CARIBUP_Stex: S-carboxy ibuprofen diffusion extracellular to periplasm | S-carboxy ibuprofen [extracellular space] <=> S-carboxy ibuprofen [periplasm] | several | - | - | -
CBL1tex: Cob(I)alamin diffusion extracellular to periplasm | Cob(I)alamin [extracellular space] <=> Cob(I)alamin [periplasm] | several | - | - | -
CBL1abcpp: Cob(1)alamin transport via ABC system, periplasmatic | ATP [cytosol] + Cob(I)alamin [periplasm] + H2O [cytosol] => ADP [cytosol] + Cob(I)alamin [cytosol] + H+ [cytosol] + phosphate [cytosol] | several | 3.6.3.33 | - | -
CBl1tepp: Cobalamin secretion, periplasmatic | Cob(I)alamin [cytosol] => Cob(I)alamin [periplasm] | several | - | - | -
CBL2tex: Cob(II)alamin diffusion extracellular to periplasm | Cob(II)alamin [extracellular space] <=> Cob(II)alamin [periplasm] | several | - | - | -
CBL2abcpp: Cob(II)alamin transport via ABC system, periplasmatic | ATP [cytosol] + Cob(II)alamin [periplasm] + H2O [cytosol] => ADP [cytosol] + Cob(II)alamin [cytosol] + H+ [cytosol] + phosphate [cytosol] | several | - | - | -
CBZ_GLCtex: Carbamazepine Glucuronide diffusion extracellular to periplasm | Carbamazepine Glucuronide [extracellular space] <=> Carbamazepine Glucuronide [periplasm] | several | - | - | -
CBZ_GLCt2pp: Glucuronate transport in via proton symport Carbamazepine Glucuronide, periplasmatic | Carbamazepine Glucuronide [periplasm] + H+ [periplasm] => Carbamazepine Glucuronide [cytosol] + H+ [cytosol] | several | - | - | -
CBZtepp: beta-glucuronidase reaction product export Carbamazepine, periplasmatic | Carbamazepine [cytosol] => Carbamazepine [periplasm] | several | - | - | -
CBZtex: Carbamazepine diffusion extracellular to periplasm | Carbamazepine [extracellular space] <=> Carbamazepine [periplasm] | several | - | - | -
CD2abc1pp: cadmium transport out via ABC system, periplasmatic | ATP [cytosol] + Cadmium [cytosol] + H2O [cytosol] => ADP [cytosol] + Cadmium [periplasm] + H+ [cytosol] + phosphate [cytosol] | several | - | - | -
CD2tex: Cadmium diffusion extracellular to periplasm | Cadmium [extracellular space] <=> Cadmium [periplasm] | several | - | - | -
CD6168_GLCtex: CD6168 Glucuronide diffusion extracellular to periplasm | CD6168 Glucuronide [extracellular space] <=> CD6168 Glucuronide [periplasm] | several | - | - | -
CD6168_GLCt2pp: Glucuronate transport in via proton symport CD6168 Glucuronide, periplasmatic | CD6168 Glucuronide [periplasm] + H+ [periplasm] => CD6168 Glucuronide [cytosol] + H+ [cytosol] | several | - | - | -
CD6168tepp: beta-glucuronidase reaction product export CD6168, periplasmatic | CD6168 [cytosol] => CD6168 [periplasm] | several | - | - | -
CD6168tex: CD6168 diffusion extracellular to periplasm | CD6168 [extracellular space] <=> CD6168 [periplasm] | several | - | - | -
CGLYtex: L-cysteinylglycine diffusion extracellular to periplasm | L-cysteinylglycine [extracellular space] <=> L-cysteinylglycine [periplasm] | several | - | - | -
CGLYabcpp: L-cysteinylglycine transport via ABC system, periplasmatic | ATP [cytosol] + L-cysteinylglycine [periplasm] + H2O [cytosol] => ADP [cytosol] + L-cysteinylglycine [cytosol] + H+ [cytosol] + phosphate [cytosol] | several | - | - | -
CHLPHNCL_GLCtex: Chloramphenicol 3-Glucuronide diffusion extracellular to periplasm | Chloramphenicol 3-Glucuronide [extracellular space] <=> Chloramphenicol 3-Glucuronide [periplasm] | several | - | - | -
CHLPHNCL_GLCt2pp: Glucuronate transport in via proton symport Chloramphenicol 3-Glucuronide, periplasmatic | Chloramphenicol 3-Glucuronide [periplasm] + H+ [periplasm] => Chloramphenicol 3-Glucuronide [cytosol] + H+ [cytosol] | several | - | - | -
CHLPHNCLtepp: beta-glucuronidase reaction product export Chloramphenicol, periplasmatic | Chloramphenicol [cytosol] => Chloramphenicol [periplasm] | several | - | - | -
CHLPHNCLtex: Chloramphenicol diffusion extracellular to periplasm | Chloramphenicol [extracellular space] <=> Chloramphenicol [periplasm] | several | - | - | -
CHOLATEtex: Cholate diffusion extracellular to periplasm | Cholate [extracellular space] <=> Cholate [periplasm] | several | - | - | -
BIACt1pp: Bile acid transport, cholate, periplasmatic | Cholate [periplasm] + H+ [periplasm] <=> Cholate [cytosol] + H+ [cytosol] | several | - | - | -
CHOLtex: Choline diffusion extracellular to periplasm | Choline [extracellular space] <=> Choline [periplasm] | several | - | - | -
CHLt2rpp: choline transport via proton symport, reversible, periplasmatic | Choline [periplasm] + H+ [periplasm] <=> Choline [cytosol] + H+ [cytosol] | several | - | - | -
CITtex: Citrate diffusion extracellular to periplasm | Citrate [extracellular space] <=> Citrate [periplasm] | several | - | - | -
CITt7pp: Citrate transport via succinate antiport, periplasmatic | Citrate [periplasm] + Succinate [cytosol] <=> Citrate [cytosol] + Succinate [periplasm] | several | - | - | -
SUCCt2_2pp: succinate transport via proton symport (2 H), periplasmatic | 2 H+ [periplasm] + Succinate [periplasm] => 2 H+ [cytosol] + Succinate [cytosol] | several | - | - | -
SUCCtpp: Succinate transport via diffusion, periplasmatic | Succinate [cytosol] <=> Succinate [periplasm] | several | - | - | -
SUCCt2_3pp: Succintate transport via proton symport (3 H), periplasmatic | 3 H+ [periplasm] + Succinate [periplasm] => 3 H+ [cytosol] + Succinate [cytosol] | several | - | - | -
SUCCtex: Succinate diffusion extracellular to periplasm | Succinate [extracellular space] <=> Succinate [periplasm] | several | - | - | -
FEDCabcpp: iron (III) dicitrate transport via ABC system, periplasmatic | ATP [cytosol] + 2 Citrate [periplasm] + Fe3+ [periplasm] + H2O [cytosol] => ADP [cytosol] + 2 Citrate [cytosol] + Fe3+ [cytosol] + H+ [cytosol] + phosphate [cytosol] | several | - | - | -
CLCXB_C_GLCtex: Carboxycelecoxib Glucuronide diffusion extracellular to periplasm | Carboxycelecoxib Glucuronide [extracellular space] <=> Carboxycelecoxib Glucuronide [periplasm] | several | - | - | -
CLCXB_C_GLCt2pp: Glucuronate transport in via proton symport Carboxycelecoxib Glucuronide, periplasmatic | Carboxycelecoxib Glucuronide [periplasm] + H+ [periplasm] => Carboxycelecoxib Glucuronide [cytosol] + H+ [cytosol] | several | - | - | -
CLCXB_Ctepp: beta-glucuronidase reaction product export Carboxycelecoxib, periplasmatic | Carboxycelecoxib [cytosol] => Carboxycelecoxib [periplasm] | several | - | - | -
CLCXB_Ctex: Carboxycelecoxib diffusion extracellular to periplasm | Carboxycelecoxib [extracellular space] <=> Carboxycelecoxib [periplasm] | several | - | - | -
CLCXB_GLCtex: Celecoxib Glucuronide diffusion extracellular to periplasm | Celecoxib Glucuronide [extracellular space] <=> Celecoxib Glucuronide [periplasm] | several | - | - | -
CLCXB_GLCt2pp: Glucuronate transport in via proton symport Celecoxib Glucuronide, periplasmatic | Celecoxib Glucuronide [periplasm] + H+ [periplasm] => Celecoxib Glucuronide [cytosol] + H+ [cytosol] | several | - | - | -
CLCXBtepp: beta-glucuronidase reaction product export Celecoxib, periplasmatic | Celecoxib [cytosol] => Celecoxib [periplasm] | several | - | - | -
CLCXBtex: Celecoxib diffusion extracellular to periplasm | Celecoxib [extracellular space] <=> Celecoxib [periplasm] | several | - | - | -
CLOBI_Ctepp: beta-glucuronidase reaction product export Clopidogrel Carboxylic Acid, periplasmatic | Clopidogrel Carboxylic Acid [cytosol] => Clopidogrel Carboxylic Acid [periplasm] | several | - | - | -
CLOBI_Ctex: Clopidogrel Carboxylic Acid diffusion extracellular to periplasm | Clopidogrel Carboxylic Acid [extracellular space] <=> Clopidogrel Carboxylic Acid [periplasm] | several | - | - | -
CLOBI_GLCtex: Clopidogrel Acyl-Beta-D-Glucuronide diffusion extracellular to periplasm | Clopidogrel Acyl-Beta-D-Glucuronide [extracellular space] <=> Clopidogrel Acyl-Beta-D-Glucuronide [periplasm] | several | - | - | -
CLOBI_GLCt2pp: Glucuronate transport in via proton symport Clopidogrel Acyl-Beta-D-Glucuronide, periplasmatic | Clopidogrel Acyl-Beta-D-Glucuronide [periplasm] + H+ [periplasm] => Clopidogrel Acyl-Beta-D-Glucuronide [cytosol] + H+ [cytosol] | several | - | - | -
CLtex: Chloride diffusion extracellular to periplasm | Chloride [extracellular space] <=> Chloride [periplasm] | several | - | - | -
r2137pp: Major Facilitator(MFS) TCDB:2.A.1.14.6, periplasmatic | Chloride [periplasm] <=> Chloride [cytosol] | several | - | - | -
CO2tex: carbon dioxide diffusion extracellular to periplasm | CO2 [extracellular space] <=> CO2 [periplasm] | several | - | - | -
CO2tpp: CO2 Transporter via Diffusion, periplasmatic | CO2 [periplasm] <=> CO2 [cytosol] | several | - | - | -
COBALT2tex: Co2+ diffusion extracellular to periplasm | Co2+ [extracellular space] <=> Co2+ [periplasm] | several | - | - | -
COBALTt5pp: cobalt transport in/out via permease (no H+), periplasmatic | Co2+ [cytosol] <=> Co2+ [periplasm] | several | - | - | -
CRNtex: L-Carnitine diffusion extracellular to periplasm | L-Carnitine [extracellular space] <=> L-Carnitine [periplasm] | several | - | - | -
CRNt7pp: Carnitine/butyrobetaine antiporter, periplasmatic | L-Carnitine [periplasm] + gamma-butyrobetaine [cytosol] <=> L-Carnitine [cytosol] + gamma-butyrobetaine [periplasm] | several | - | - | -
GBBTNtex: gamma-butyrobetaine diffusion extracellular to periplasm | gamma-butyrobetaine [extracellular space] <=> gamma-butyrobetaine [periplasm] | several | - | - | -
CRVSM1tepp: beta-glucuronidase reaction product export cerivastatin-M1, periplasmatic | cerivastatin-M1 [cytosol] => cerivastatin-M1 [periplasm] | several | - | - | -
CRVSM1tex: cerivastatin-M1 diffusion extracellular to periplasm | cerivastatin-M1 [extracellular space] <=> cerivastatin-M1 [periplasm] | several | - | - | -
CRVSM23tepp: beta-glucuronidase reaction product export cerivastatin-M23, periplasmatic | cerivastatin-M23 [cytosol] => cerivastatin-M23 [periplasm] | several | - | - | -
CRVSM23tex: cerivastatin-M23 diffusion extracellular to periplasm | cerivastatin-M23 [extracellular space] <=> cerivastatin-M23 [periplasm] | several | - | - | -
CSNtex: cytosine diffusion extracellular to periplasm | cytosine [extracellular space] <=> cytosine [periplasm] | several | - | - | -
CSNt2pp: cytosine transport in via proton symport, periplasmatic | cytosine [periplasm] + H+ [periplasm] => cytosine [cytosol] + H+ [cytosol] | several | - | - | -
CTBTtex: crotonobetaine diffusion extracellular to periplasm | crotonobetaine [extracellular space] <=> crotonobetaine [periplasm] | several | - | - | -
CTBTtpp: Crotonobetaine transport, periplasmatic | crotonobetaine [cytosol] => crotonobetaine [periplasm] | several | - | - | -
CU2tex: Cu2+ diffusion extracellular to periplasm | Cu2+ [extracellular space] <=> Cu2+ [periplasm] | several | - | - | -
Cuabcpp: Copper transport via ABC system, periplasmatic | ATP [cytosol] + Cu2+ [periplasm] + H2O [cytosol] => ADP [cytosol] + Cu2+ [cytosol] + H+ [cytosol] + phosphate [cytosol] | several | - | - | -